Lactobacillus pasteurii DSM 23907 CRBIP 24 76 (ModelSEED/AGORA2_models): Arginine and proline metabolism
Organism: Lactobacillus pasteurii DSM 23907 = CRBIP 24.76
7 reactions and 10 genes.
The model file names no subsystems; reactions are grouped by the subsystem or pathway that their identifiers have in BiGG, VMH, KEGG or MetaCyc, so a group may be only a fragment of its pathway.

- 2 ATP + L-glutamine + H2O + Bicarbonate → 2 ADP + Carbamoyl phosphate + L-glutamate + 2 H+ + phosphate in the cytoplasm. Carbamoyl-Phosphate Synthase (Glutamine-Hydrolysing) (EC 6.3.5.5), encoded by (FC52_RS07355 or FC52_RS01340) and (FC52_RS01345 or FC52_RS07350).
- 2-Oxoglutarate + erythro-4-hydroxy-L-glutamate(1-) → 4-hydroxy-2-oxoglutarate(2-) + L-glutamate in the cytoplasm. L-Erythro-4-Hydroxyglutamate:2-Oxoglutarate Aminotransferase (EC 2.6.1.1), encoded by FC52_RS07205 or FC52_RS02230 or FC52_RS01085.
- L-Glutamate 5-semialdehyde → 1-Pyrroline-5-carboxylate + H2O + H+ in the cytoplasm. L-Glutamate 5-Semialdehyde Dehydratase (Spontaneous), no gene assigned.
- NADP+ + L-proline ⇌ 1-Pyrroline-5-carboxylate + 2 H+ + NADPH in the cytoplasm. L-ProlineNADP+ 5-oxidoreductase (EC 1.5.1.2), encoded by FC52_RS05475.
- 5-Methylthioadenosine + H2O → 5-Methylthio-D-ribose + Adenine in the cytoplasm. methylthioadenosine nucleosidase (EC 3.2.2.16), encoded by FC52_RS01900 and FC52_RS01900.
- H+ + Ornithine → CO2 + Putrescine in the cytoplasm. Ornithine Decarboxylase (EC 4.1.1.17), encoded by FC52_RS05750.
- NAD+ + L-proline → 1-Pyrroline-5-carboxylate + 2 H+ + NADH in the cytoplasm. L-ProlineNAD+ 5-Oxidoreductase (EC 1.5.1.2, 1.5.99.8), encoded by FC52_RS05475.

Genes: FC52_RS07355, FC52_RS01340, FC52_RS01345, FC52_RS07350, FC52_RS07205, FC52_RS02230, FC52_RS01085, FC52_RS01900, FC52_RS05750, FC52_RS05475